One subsystem of Achromobacter xylosoxidans GCA_001298935.1 (cristalzucsd/Achromobacter_xylosoxidans), a genome-scale metabolic model of Achromobacter xylosoxidans: 4 reactions.
The model file names no subsystems; reactions are grouped by the subsystem or pathway that their identifiers have in BiGG, VMH, KEGG or MetaCyc, so a group may be only a fragment of its pathway.

1. Aminopeptidase
   H2O + Gly glu L ⇌ L-Glutamate + Glycine  (cytoplasm)

2. Aminopeptidase
   H2O + Gly asn L ⇌ Glycine + L-Asparagine  (cytoplasm)

3. Aminopeptidase
   H2O + Gly pro L → Glycine + L-Proline  (cytoplasm)

4. Aminopeptidase
   H2O + Ala L asp L ⇌ L-Aspartate + L-Alanine  (cytoplasm)

Subsystem: Amino Acid Metabolism